A KEGG organism pathway
Organism: Ahrensia marina (Prokaryotes > Bacteria > Alphaproteobacteria > Ahrensia) (part 2 of 2)
Projected from a reference pathway through KEGG orthologs, so not all of it need apply to this organism.

[Further reactions]
Fumarate + Acetoacetate <=> 4-Fumarylacetoacetate. Acetoacetate + Fumarate <=> 4-Fumarylacetoacetate + H2O (R01364, EC 3.7.1.2). Catalysed by fumarylacetoacetase: fahA (ABWH92_17510).
(S)-Malate <=> Glyoxylate. (S)-Malate + CoA <=> Acetyl-CoA + H2O + Glyoxylate (R00472, EC 2.3.3.9). Catalysed by malate synthase: ABWH92_08315.
Pyruvate <=> Phosphoenolpyruvate. ATP + Pyruvate <=> ADP + Phosphoenolpyruvate (R00200, EC 2.7.1.40). Catalysed by pyruvate kinase: pyk (ABWH92_07815).
Phosphoenolpyruvate <=> Enolpyruvoyl-2-diphospho-5'-guanosine. Phosphoenolpyruvate + GTP <=> Enolpyruvoyl-2-diphospho-5'-guanosine + Diphosphate (R12646, EC 2.7.7.105). Catalysed by 2-phospho-L-lactate/phosphoenolpyruvate guanylyltransferase: cofC.
Enolpyruvoyl-2-diphospho-5'-guanosine + 7,8-Didemethyl-8-hydroxy-5-deazariboflavin <=> Dehydro coenzyme F420-0. Enolpyruvoyl-2-diphospho-5'-guanosine + 7,8-Didemethyl-8-hydroxy-5-deazariboflavin <=> GMP + Dehydro coenzyme F420-0 (R12648, EC 2.7.8.28). Catalysed by LPPG:FO 2-phospho-L-lactate transferase: cofD.
Pyruvate <=> Acetyl-CoA. Pyruvate + CoA + NAD+ <=> Acetyl-CoA + CO2 + NADH + H+ (R00209, EC 1.2.1.104). Catalysed by pyruvate dehydrogenase E1 component subunit alpha: pdhA (ABWH92_13585); pyruvate dehydrogenase E1 component subunit beta: ABWH92_13590; pyruvate dehydrogenase E1 component: ABWH92_08670; dihydrolipoyl dehydrogenase: lpdA (ABWH92_07000), lpdA (ABWH92_13605); pyruvate dehydrogenase E2 component (dihydrolipoyllysine-residue acetyltransferase): ABWH92_13595.
Pyruvate + Succinate semialdehyde <=> 2,4-Dihydroxyhept-2-enedioate. Succinate semialdehyde + Pyruvate <=> 2,4-Dihydroxyhept-2-enedioate (R01647, EC 4.1.2.52). Catalysed by 4-hydroxy-2-oxoheptanedioate aldolase: ABWH92_04675, ABWH92_11685.
Succinate semialdehyde <=> Succinate. Succinate semialdehyde + NAD+ + H2O <=> Succinate + NADH + H+ (R00713, EC 1.2.1.16). Catalysed by succinate-semialdehyde dehydrogenase / glutarate-semialdehyde dehydrogenase: ABWH92_01355, ABWH92_08520, ABWH92_17910.
Succinate semialdehyde <=> Succinate. Succinate semialdehyde + NADP+ + H2O <=> Succinate + NADPH + H+ (R00714, EC 1.2.1.16, 1.2.1.79). Catalysed by succinate-semialdehyde dehydrogenase / glutarate-semialdehyde dehydrogenase: ABWH92_01355, ABWH92_08520, ABWH92_17910.
(S)-3-Hydroxybutanoyl-CoA <=> Acetoacetyl-CoA. (S)-3-Hydroxybutanoyl-CoA + NADP+ <=> Acetoacetyl-CoA + NADPH + H+ (R01976, EC 1.1.1.157). Catalysed by 3-hydroxybutyryl-CoA dehydrogenase: ABWH92_05035.
Oxaloacetate + Glycine <=> Glyoxylate + L-Aspartate. Glycine + Oxaloacetate <=> Glyoxylate + L-Aspartate (R00373, EC 2.6.1.35). Catalysed by glycine---oxaloacetate transaminase: bhcA (ABWH92_01430).
L-Glutamate <=> L-Glutamine. 2 L-Glutamate + NADP+ <=> L-Glutamine + 2-Oxoglutarate + NADPH + H+ (R00114, EC 1.4.1.13). Catalysed by glutamate synthase (NADPH) large chain: gltB; glutamate synthase (NADPH) small chain: ABWH92_04905.
L-Glutamate <=> 2-Oxoglutarate. L-Glutamate + NAD+ + H2O <=> 2-Oxoglutarate + Ammonia + NADH + H+ (R00243, EC 1.4.1.2). Catalysed by glutamate dehydrogenase: ABWH92_06885.
2-Oxoglutarate <=> Succinyl-CoA. 2-Oxoglutarate + CoA + NAD+ <=> Succinyl-CoA + CO2 + NADH + H+ (R08549, EC 1.2.1.105). Catalysed by 2-oxoglutarate dehydrogenase E1 component: ABWH92_07015; dihydrolipoyl dehydrogenase: lpdA; 2-oxoglutarate dehydrogenase E2 component (dihydrolipoamide succinyltransferase): odhB (ABWH92_07010).
4-Aminobutanoate <=> Succinate semialdehyde. 4-Aminobutanoate + 2-Oxoglutarate <=> Succinate semialdehyde + L-Glutamate (R01648, EC 2.6.1.19). Catalysed by 4-aminobutyrate aminotransferase: ABWH92_01350.
L-Glutamate <=> L-Glutamyl-tRNA(Glu). tRNA(Glu) + L-Glutamate + ATP <=> L-Glutamyl-tRNA(Glu) + Diphosphate + AMP (R05578, EC 6.1.1.17). Catalysed by glutamyl-tRNA synthetase: gltX (ABWH92_14175), gltX (ABWH92_16815).
5-Aminolevulinate <=> Porphobilinogen. 2 5-Aminolevulinate <=> Porphobilinogen + 2 H2O (R00036, EC 4.2.1.24). Catalysed by porphobilinogen synthase: hemB (ABWH92_14850).
Porphobilinogen <=> Hydroxymethylbilane. 4 Porphobilinogen + H2O <=> Hydroxymethylbilane + 4 Ammonia (R00084, EC 2.5.1.61). Catalysed by hydroxymethylbilane synthase: hemC (ABWH92_04280).
Hydroxymethylbilane <=> Uroporphyrinogen III. Hydroxymethylbilane <=> Uroporphyrinogen III + H2O (R03165, EC 4.2.1.75). Catalysed by uroporphyrinogen-III synthase: ABWH92_04285.
Uroporphyrinogen III <=> Precorrin 2. 2 S-Adenosyl-L-methionine + Uroporphyrinogen III <=> 2 S-Adenosyl-L-homocysteine + Precorrin 2 (R03194, EC 2.1.1.107). Catalysed by uroporphyrin-III C-methyltransferase / precorrin-2 dehydrogenase / sirohydrochlorin ferrochelatase: cysG (ABWH92_00020), cysG (ABWH92_16290).
Precorrin 2 <=> Sirohydrochlorin. Precorrin 2 + NAD+ <=> Sirohydrochlorin + NADH + H+ (R03947, EC 1.3.1.76). Catalysed by uroporphyrin-III C-methyltransferase / precorrin-2 dehydrogenase / sirohydrochlorin ferrochelatase: cysG.
3-Phospho-D-glycerate <=> 3-Phosphonooxypyruvate. 3-Phospho-D-glycerate + NAD+ <=> 3-Phosphonooxypyruvate + NADH + H+ (R01513, EC 1.1.1.95). Catalysed by D-3-phosphoglycerate dehydrogenase / 2-oxoglutarate reductase: ABWH92_01255, ABWH92_06115, ABWH92_06805, serA (ABWH92_08205), ABWH92_17760.
Glycerone phosphate <=> Methylglyoxal. Glycerone phosphate <=> Methylglyoxal + Orthophosphate (R01016, EC 4.2.3.3). Catalysed by methylglyoxal synthase: ABWH92_02415.
D-Ribose 5-phosphate <=> 5-Phospho-alpha-D-ribose 1-diphosphate. ATP + D-Ribose 5-phosphate <=> AMP + 5-Phospho-alpha-D-ribose 1-diphosphate (R01049, EC 2.7.6.1). Catalysed by ribose-phosphate pyrophosphokinase: ABWH92_09815.
D-Lysine <=> 6-Amino-2-oxohexanoate. D-Lysine + 2-Oxo acid <=> 6-Amino-2-oxohexanoate + D-Amino acid (R02851, EC 2.6.1.21). Catalysed by D-alanine transaminase: ABWH92_15330.
L-Serine <=> O-Acetyl-L-serine. L-Serine + Acetyl-CoA <=> O-Acetyl-L-serine + CoA (R00586, EC 2.3.1.30). Catalysed by serine O-acetyltransferase: epsC (ABWH92_11840).
Hydrogen sulfide + O-Acetyl-L-serine <=> Acetate + L-Cysteine. O-Acetyl-L-serine + Hydrogen sulfide <=> L-Cysteine + Acetate (R00897, EC 2.5.1.47). Catalysed by cysteine synthase: cysK (ABWH92_03385), ABWH92_08875.
L-Serine <=> 5,10-Methylenetetrahydromethanopterin. L-Serine + 5,6,7,8-Tetrahydromethanopterin <=> 5,10-Methylenetetrahydromethanopterin + Glycine + H2O (R09099, EC 2.1.2.1). Catalysed by glycine hydroxymethyltransferase: glyA.
2-Phospho-D-glycerate <=> 3-Phospho-D-glycerate (R01518, EC 5.4.2.11). Catalysed by 2,3-bisphosphoglycerate-dependent phosphoglycerate mutase: ABWH92_03570.
alpha-D-Glucose 6-phosphate <=> beta-D-Fructose 6-phosphate (R02740, EC 5.3.1.9). Catalysed by glucose-6-phosphate isomerase: pgi; glucose-6-phosphate isomerase, archaeal: ABWH92_06820.
Homogentisate <=> 4-Maleylacetoacetate. Homogentisate + Oxygen <=> 4-Maleylacetoacetate (R02519, EC 1.13.11.5). Catalysed by homogentisate 1,2-dioxygenase: hmgA (ABWH92_17520).
4-Maleylacetoacetate <=> 4-Fumarylacetoacetate (R03181, EC 5.2.1.2). Catalysed by maleylacetoacetate isomerase: maiA (ABWH92_12590), maiA (ABWH92_17515).
Benzene-1,2,4-triol <=> 2-Maleylacetate. Benzene-1,2,4-triol + Oxygen <=> 2-Maleylacetate (R03891, EC 1.13.11.37). Catalysed by hydroxyquinol 1,2-dioxygenase: ABWH92_10430.
Benzene-1,2,4-triol <=> 3-Hydroxy-cis,cis-muconate. Benzene-1,2,4-triol + Oxygen <=> 3-Hydroxy-cis,cis-muconate (R04061, EC 1.13.11.37). Catalysed by hydroxyquinol 1,2-dioxygenase: ABWH92_10430.
2,5-Dihydroxybenzoate <=> Maleylpyruvate. 2,5-Dihydroxybenzoate + Oxygen <=> Maleylpyruvate (R02656, EC 1.13.11.4). Catalysed by gentisate 1,2-dioxygenase: gtdA (ABWH92_12580).
3-Fumarylpyruvate <=> Fumarate + Pyruvate. 3-Fumarylpyruvate + H2O <=> Fumarate + Pyruvate (R01085, EC 3.7.1.20). Catalysed by fumarylpyruvate hydrolase: ABWH92_08820, ABWH92_12585.
4-Hydroxybenzoate <=> 4-Hydroxybenzoyl-CoA. 4-Hydroxybenzoyl-CoA + H2O <=> 4-Hydroxybenzoate + CoA (R01301, EC 3.1.2.23). Catalysed by 4-hydroxybenzoyl-CoA thioesterase: ABWH92_12565.
S-(Hydroxymethyl)glutathione <=> S-Formylglutathione. S-(Hydroxymethyl)glutathione + NAD+ <=> S-Formylglutathione + NADH + H+ (R06983, EC 1.1.1.284). Catalysed by S-(hydroxymethyl)glutathione dehydrogenase / alcohol dehydrogenase: ABWH92_18175.
S-Formylglutathione <=> Formate. S-Formylglutathione + H2O <=> Formate + Glutathione (R00527, EC 3.1.2.12). Catalysed by S-formylglutathione hydrolase: fghA (ABWH92_18170).
Methylamine <=> N-Methyl-L-glutamate. Methylamine + L-Glutamate <=> Ammonia + N-Methyl-L-glutamate (R01586, EC 2.1.1.21). Catalysed by methylamine---glutamate N-methyltransferase subunit C: ABWH92_07750.
L-Aspartate 4-semialdehyde <=> (2S,4S)-4-Hydroxy-2,3,4,5-tetrahydrodipicolinate. L-Aspartate 4-semialdehyde + Pyruvate <=> (2S,4S)-4-Hydroxy-2,3,4,5-tetrahydrodipicolinate + H2O (R10147, EC 4.3.3.7). Catalysed by 4-hydroxy-tetrahydrodipicolinate synthase: ABWH92_06700, ABWH92_06760, ABWH92_08505, dapA (ABWH92_14950), ABWH92_17030, ABWH92_17825.
(2S,3S)-2-Acetamido-3-hydroxy-4-aminobutyrate <=> 4-Amino-L-allothreonine. (2S,3S)-2-Acetamido-3-hydroxy-4-aminobutyrate + H2O <=> 4-Amino-L-allothreonine + Acetate (R13639, EC 3.5.1.125). Catalysed by N2-acetyl-L-2,4-diaminobutanoate deacetylase: ABWH92_06150.
Xanthine <=> Urate. Xanthine + NAD+ + H2O <=> Urate + NADH + H+ (R02103, EC 1.17.1.4). Catalysed by xanthine dehydrogenase small subunit: xdhA (ABWH92_05425); xanthine dehydrogenase large subunit: xdhB (ABWH92_05420).
5-Hydroxyisourate <=> 5-Hydroxy-2-oxo-4-ureido-2,5-dihydro-1H-imidazole-5-carboxylate. 5-Hydroxyisourate + H2O <=> 5-Hydroxy-2-oxo-4-ureido-2,5-dihydro-1H-imidazole-5-carboxylate (R06601, EC 3.5.2.17). Catalysed by 5-hydroxyisourate hydrolase: uraH (ABWH92_05375).
(S)-Allantoin <=> Allantoate. (S)-Allantoin + H2O <=> Allantoate (R02425, EC 3.5.2.5). Catalysed by allantoinase: puuE (ABWH92_05380).
Urea <=> HCO3- + Ammonia. Urea + 2 H2O <=> HCO3- + 2 Ammonia (R13420, EC 3.5.1.5). Catalysed by urease subunit alpha: ureC (ABWH92_05315); urease subunit beta: ABWH92_05335; urease subunit gamma: ABWH92_05350.
Ammonia <=> L-Glutamine. ATP + L-Glutamate + Ammonia <=> ADP + Orthophosphate + L-Glutamine (R00253, EC 6.3.1.2). Catalysed by glutamine synthetase: ABWH92_00975, ABWH92_00980, glnA (ABWH92_14430), ABWH92_16455.
Acrylic acid <=> Acrylamide. Acrylic acid + Ammonia <=> Acrylamide + H2O (R05551, EC 3.5.1.4). Catalysed by amidase: ABWH92_09180, ABWH92_17695.
3'-Phosphoadenylyl sulfate <=> Adenylyl sulfate. 3'-Phosphoadenylyl sulfate + H2O <=> Adenylyl sulfate + Orthophosphate (R00508, EC 3.1.3.7). Catalysed by 3'(2'), 5'-bisphosphate nucleotidase: cysQ (ABWH92_10750).
O-Succinyl-L-homoserine + Hydrogen sulfide <=> L-Homocysteine + Succinate (R01288, EC 2.5.1.48, 2.5.1.-). Catalysed by cystathionine gamma-synthase: ABWH92_12135; O-succinylhomoserine sulfhydrylase: metZ (ABWH92_02955).
Hydrogen sulfide <=> Polysulfide. n Hydrogen sulfide + n Quinone <=> Polysulfide + n Hydroquinone (R10152, EC 1.8.5.4). Catalysed by sulfide:quinone oxidoreductase: ABWH92_06050.
3-Oxoadipate <=> 2-Maleylacetate. 3-Oxoadipate + NAD+ <=> 2-Maleylacetate + NADH + H+ (R02988, EC 1.3.1.32). Catalysed by maleylacetate reductase: ABWH92_10395.
3-Oxoadipate <=> 2-Maleylacetate. 3-Oxoadipate + NADP+ <=> 2-Maleylacetate + NADPH + H+ (R02989, EC 1.3.1.32). Catalysed by maleylacetate reductase: ABWH92_10395.
Thiosulfate <=> Sulfite. Thiosulfate + Cyanide ion <=> Sulfite + Thiocyanate (R01931, EC 2.8.1.1). Catalysed by thiosulfate/3-mercaptopyruvate sulfurtransferase: sseA (ABWH92_15620).
D-Glucose 1-phosphate <=> UDP-glucose. UTP + D-Glucose 1-phosphate <=> Diphosphate + UDP-glucose (R00289, EC 2.7.7.9). Catalysed by UTP--glucose-1-phosphate uridylyltransferase: galU (ABWH92_04925).
UDP-glucose <=> UDP-glucuronate. UDP-glucose + H2O + 2 NAD+ <=> UDP-glucuronate + 2 NADH + 2 H+ (R00286, EC 1.1.1.22). Catalysed by UDPglucose 6-dehydrogenase: ABWH92_18135.
O-Phospho-L-serine <=> L-Serine. O-Phospho-L-serine + H2O <=> L-Serine + Orthophosphate (R00582, EC 3.1.3.3). Catalysed by phosphoserine phosphatase: serB (ABWH92_11180).
Ethanol <=> Acetaldehyde. Ethanol + NAD+ <=> Acetaldehyde + NADH + H+ (R00754, EC 1.1.1.1). Catalysed by S-(hydroxymethyl)glutathione dehydrogenase / alcohol dehydrogenase: ABWH92_18175.
D-Fructose 1-phosphate <=> Glycerone phosphate. D-Fructose 1-phosphate <=> Glycerone phosphate + D-Glyceraldehyde (R02568, EC 4.1.2.13). Catalysed by fructose-bisphosphate aldolase, class I: ABWH92_08020; fructose-bisphosphate aldolase, class II: ABWH92_18320.
alpha-D-Glucose <=> beta-D-Glucose (R01602, EC 5.1.3.3). Catalysed by aldose 1-epimerase: ABWH92_17415.
D-Glucono-1,5-lactone <=> D-Gluconic acid. D-Glucono-1,5-lactone + H2O <=> D-Gluconic acid (R01519, EC 3.1.1.17). Catalysed by gluconolactonase: ABWH92_13080, ABWH92_15015, ABWH92_17350, ABWH92_18470.
beta-D-Glucose <=> beta-D-Glucose 6-phosphate. ATP + beta-D-Glucose <=> ADP + beta-D-Glucose 6-phosphate (R01600, EC 2.7.1.2). Catalysed by glucokinase: ABWH92_02420.
alpha-D-Glucose <=> alpha-D-Glucose 6-phosphate. ATP + alpha-D-Glucose <=> ADP + alpha-D-Glucose 6-phosphate (R01786, EC 2.7.1.2). Catalysed by glucokinase: ABWH92_02420.
D-Glucose 1-phosphate <=> alpha-D-Glucose 6-phosphate (R00959, EC 5.4.2.2). Catalysed by phosphomannomutase / phosphoglucomutase: ABWH92_02510.
myo-Inositol <=> 2,4,6/3,5-Pentahydroxycyclohexanone. myo-Inositol + NAD+ <=> 2,4,6/3,5-Pentahydroxycyclohexanone + NADH + H+ (R01183, EC 1.1.1.18). Catalysed by myo-inositol 2-dehydrogenase / D-chiro-inositol 1-dehydrogenase: iolG (ABWH92_18315).
2,4,6/3,5-Pentahydroxycyclohexanone <=> 3D-3,5/4-Trihydroxycyclohexane-1,2-dione. 2,4,6/3,5-Pentahydroxycyclohexanone <=> 3D-3,5/4-Trihydroxycyclohexane-1,2-dione + H2O (R02782, EC 4.2.1.44). Catalysed by inosose dehydratase: ABWH92_18350.
3D-3,5/4-Trihydroxycyclohexane-1,2-dione <=> 5-Deoxy-D-glucuronate. 3D-3,5/4-Trihydroxycyclohexane-1,2-dione + H2O <=> 5-Deoxy-D-glucuronate (R08603, EC 3.7.1.22). Catalysed by 3D-(3,5/4)-trihydroxycyclohexane-1,2-dione acylhydrolase (decyclizing): iolD (ABWH92_18340).
5-Deoxy-D-glucuronate <=> 2-Deoxy-5-keto-D-gluconic acid (R08503, EC 5.3.1.30). Catalysed by 5-deoxy-glucuronate isomerase: ABWH92_06495, ABWH92_18325.
2-Deoxy-5-keto-D-gluconic acid <=> 2-Deoxy-5-keto-D-gluconic acid 6-phosphate. 2-Deoxy-5-keto-D-gluconic acid + ATP <=> 2-Deoxy-5-keto-D-gluconic acid 6-phosphate + ADP (R05661, EC 2.7.1.92). Catalysed by 5-dehydro-2-deoxygluconokinase: ABWH92_18330.
D-Glucuronate <=> D-Fructuronate (R01482, EC 5.3.1.12). Catalysed by glucuronate isomerase: uxaC.
Pyridoxine <=> Pyridoxal. Pyridoxine + NADP+ <=> Pyridoxal + NADPH + H+ (R01708, EC 1.1.1.65). Catalysed by pyridoxine 4-dehydrogenase: ABWH92_06140.
Pyridoxamine <=> Pyridoxal. Pyridoxamine + H2O + Oxygen <=> Pyridoxal + Ammonia + Hydrogen peroxide (R01710, EC 1.4.3.5). Catalysed by pyridoxamine 5'-phosphate oxidase: pdxH (ABWH92_00160), ABWH92_15685.
Pyridoxine <=> Pyridoxal. Pyridoxine + Oxygen <=> Pyridoxal + Hydrogen peroxide (R01711, EC 1.4.3.5). Catalysed by pyridoxamine 5'-phosphate oxidase: pdxH, ABWH92_15685.
L-Homoserine <=> O-Phospho-L-homoserine. ATP + L-Homoserine <=> ADP + O-Phospho-L-homoserine (R01771, EC 2.7.1.39). Catalysed by homoserine kinase type II: thrB (ABWH92_14675).
O-Phospho-L-homoserine <=> L-Threonine. O-Phospho-L-homoserine + H2O <=> L-Threonine + Orthophosphate (R01466, EC 4.2.3.1). Catalysed by threonine synthase: thrC (ABWH92_15730).
L-Threonine <=> Glycine. L-Threonine <=> Glycine + Acetaldehyde (R00751, EC 4.1.2.48). Catalysed by threonine aldolase: ABWH92_04875.
L-Homoserine <=> L-Aspartate 4-semialdehyde. L-Homoserine + NAD+ <=> L-Aspartate 4-semialdehyde + NADH + H+ (R01773, EC 1.1.1.3). Catalysed by homoserine dehydrogenase: ABWH92_15700.
L-Homoserine <=> L-Aspartate 4-semialdehyde. L-Homoserine + NADP+ <=> L-Aspartate 4-semialdehyde + NADPH + H+ (R01775, EC 1.1.1.3). Catalysed by homoserine dehydrogenase: ABWH92_15700.
L-Homoserine <=> O-Succinyl-L-homoserine. Succinyl-CoA + L-Homoserine <=> CoA + O-Succinyl-L-homoserine (R01777, EC 2.3.1.46). Catalysed by homoserine O-acetyltransferase/O-succinyltransferase: ABWH92_04940, ABWH92_11295.
2-Dehydro-3-deoxy-L-rhamnonate <=> 2,4-Diketo-3-deoxy-L-fuconate. 2-Dehydro-3-deoxy-L-rhamnonate + NAD+ <=> 2,4-Diketo-3-deoxy-L-fuconate + NADH + H+ (R11339, EC 1.1.1.401). Catalysed by 2-dehydro-3-deoxy-L-rhamnonate dehydrogenase (NAD+): ABWH92_17355.
2,4-Diketo-3-deoxy-L-fuconate <=> (S)-Lactate. 2,4-Diketo-3-deoxy-L-fuconate + H2O <=> (S)-Lactate + Pyruvate (R10691, EC 3.7.1.26). Catalysed by 2,4-didehydro-3-deoxy-L-rhamnonate hydrolase: ABWH92_06125.
D-Mannonate <=> D-Fructuronate. D-Mannonate + NAD+ <=> D-Fructuronate + NADH + H+ (R02454, EC 1.1.1.57). Catalysed by fructuronate reductase: ABWH92_11300.
epsilon-Caprolactone <=> 6-Hydroxyhexanoic acid. epsilon-Caprolactone + H2O <=> 6-Hydroxyhexanoic acid (R03751, EC 3.1.1.17). Catalysed by gluconolactonase: ABWH92_13080, ABWH92_15015, ABWH92_17350, ABWH92_18470.
N-Succinyl-LL-2,6-diaminoheptanedioate <=> LL-2,6-Diaminoheptanedioate. N-Succinyl-LL-2,6-diaminoheptanedioate + H2O <=> Succinate + LL-2,6-Diaminoheptanedioate (R02734, EC 3.5.1.18). Catalysed by succinyl-diaminopimelate desuccinylase: dapE (ABWH92_01075).
LL-2,6-Diaminoheptanedioate <=> meso-2,6-Diaminoheptanedioate (R02735, EC 5.1.1.7). Catalysed by diaminopimelate epimerase: dapF (ABWH92_05665).
meso-2,6-Diaminoheptanedioate <=> L-Lysine. meso-2,6-Diaminoheptanedioate <=> L-Lysine + CO2 (R00451, EC 4.1.1.20). Catalysed by diaminopimelate decarboxylase: lysA (ABWH92_05005).
L-Fuculose 1-phosphate <=> (S)-Lactaldehyde + Glycerone phosphate. L-Fuculose 1-phosphate <=> Glycerone phosphate + (S)-Lactaldehyde (R02262, EC 4.1.2.17). Catalysed by L-fuculose-phosphate aldolase: ABWH92_17200.
2-Carboxy-2,5-dihydro-5-oxofuran-2-acetate <=> 2-Oxo-2,3-dihydrofuran-5-acetate. 2-Carboxy-2,5-dihydro-5-oxofuran-2-acetate <=> 2-Oxo-2,3-dihydrofuran-5-acetate + CO2 (R03470, EC 4.1.1.44). Catalysed by 4-carboxymuconolactone decarboxylase: ABWH92_12045.
D-Allose <=> D-Allose 6-phosphate. ATP + D-Allose <=> ADP + D-Allose 6-phosphate (R03576, EC 2.7.1.55). Catalysed by allose kinase: ABWH92_10820.
(2E)-5-Methylhexa-2,4-dienoyl-CoA <=> 3-Hydroxy-5-methylhex-4-enoyl-CoA. (2E)-5-Methylhexa-2,4-dienoyl-CoA + H2O <=> 3-Hydroxy-5-methylhex-4-enoyl-CoA (R08093, EC 4.2.1.17). Catalysed by enoyl-CoA hydratase: ABWH92_03420.
2-Chloromaleylacetate <=> 2-Maleylacetate. 2-Chloromaleylacetate + NADH <=> 2-Maleylacetate + NAD+ + Cl- (R05355, EC 1.3.1.32). Catalysed by maleylacetate reductase: ABWH92_10395.
O-Phospho-L-serine <=> 3-Phosphonooxypyruvate. O-Phospho-L-serine + 2-Oxoglutarate <=> 3-Phosphonooxypyruvate + L-Glutamate (R04173, EC 2.6.1.52). Catalysed by phosphoserine aminotransferase: ABWH92_08200.
2,3,4,5-Tetrahydrodipicolinate <=> (2S,4S)-4-Hydroxy-2,3,4,5-tetrahydrodipicolinate. 2,3,4,5-Tetrahydrodipicolinate + NAD+ + H2O <=> (2S,4S)-4-Hydroxy-2,3,4,5-tetrahydrodipicolinate + NADH + H+ (R04198, EC 1.17.1.8). Catalysed by 4-hydroxy-tetrahydrodipicolinate reductase: dapB (ABWH92_03575).
2,3,4,5-Tetrahydrodipicolinate <=> (2S,4S)-4-Hydroxy-2,3,4,5-tetrahydrodipicolinate. 2,3,4,5-Tetrahydrodipicolinate + NADP+ + H2O <=> (2S,4S)-4-Hydroxy-2,3,4,5-tetrahydrodipicolinate + NADPH + H+ (R04199, EC 1.17.1.8). Catalysed by 4-hydroxy-tetrahydrodipicolinate reductase: dapB.
2-Bromomaleylacetate <=> 2-Maleylacetate. 2-Bromomaleylacetate + NADH + H+ <=> 2-Maleylacetate + NAD+ + Bromide (R07781, EC 1.3.1.32). Catalysed by maleylacetate reductase: ABWH92_10395.
2,3,4,5-Tetrahydrodipicolinate <=> N-Succinyl-2-L-amino-6-oxoheptanedioate. Succinyl-CoA + 2,3,4,5-Tetrahydrodipicolinate + H2O <=> CoA + N-Succinyl-2-L-amino-6-oxoheptanedioate (R04365, EC 2.3.1.117). Catalysed by 2,3,4,5-tetrahydropyridine-2,6-dicarboxylate N-succinyltransferase: dapD (ABWH92_01060).
N-Succinyl-LL-2,6-diaminoheptanedioate <=> N-Succinyl-2-L-amino-6-oxoheptanedioate. N-Succinyl-LL-2,6-diaminoheptanedioate + 2-Oxoglutarate <=> N-Succinyl-2-L-amino-6-oxoheptanedioate + L-Glutamate (R04475, EC 2.6.1.17). Catalysed by acetylornithine/N-succinyldiaminopimelate aminotransferase: ABWH92_02995; N-succinyldiaminopimelate aminotransferase: ABWH92_18030.
Chloroacetic acid <=> Glycolate. Chloroacetic acid + H2O <=> Glycolate + Hydrochloric acid (R05287, EC 3.8.1.2, 3.8.1.3). Catalysed by 2-haloacid dehalogenase: ABWH92_16980; haloacetate dehalogenase: ABWH92_06655, ABWH92_10015.
trans-3-Chloro-2-propene-1-ol <=> trans-3-Chloroallyl aldehyde. trans-3-Chloro-2-propene-1-ol + NAD+ <=> trans-3-Chloroallyl aldehyde + NADH + H+ (R05233, EC 1.1.1.1). Catalysed by S-(hydroxymethyl)glutathione dehydrogenase / alcohol dehydrogenase: ABWH92_18175.
cis-3-Chloro-2-propene-1-ol <=> cis-3-Chloroallyl aldehyde. cis-3-Chloro-2-propene-1-ol + NAD+ <=> cis-3-Chloroallyl aldehyde + NADH + H+ (R05234, EC 1.1.1.1). Catalysed by S-(hydroxymethyl)glutathione dehydrogenase / alcohol dehydrogenase: ABWH92_18175.
2,4-Dichlorophenol <=> 3,5-Dichlorocatechol. 2,4-Dichlorophenol + Oxygen + NADPH + H+ <=> 3,5-Dichlorocatechol + NADP+ + H2O (R03997, EC 1.14.13.20). Catalysed by 2,4-dichlorophenol 6-monooxygenase: ABWH92_10425.
3-(3-Hydroxyphenyl)propanoic acid <=> 3-(2,3-Dihydroxyphenyl)propanoate. 3-(3-Hydroxyphenyl)propanoic acid + Oxygen + NADH + H+ <=> 3-(2,3-Dihydroxyphenyl)propanoate + H2O + NAD+ (R06786, EC 1.14.13.127). Catalysed by 3-(3-hydroxy-phenyl)propionate hydroxylase: ABWH92_17555.
Phenylpropanoate <=> cis-3-(Carboxy-ethyl)-3,5-cyclo-hexadiene-1,2-diol. Phenylpropanoate + Oxygen + NADH + H+ <=> cis-3-(Carboxy-ethyl)-3,5-cyclo-hexadiene-1,2-diol + NAD+ (R06782, EC 1.14.12.19). Catalysed by 3-phenylpropionate/trans-cinnamate dioxygenase ferredoxin reductase component: ABWH92_16160.
4-Chlorophenol <=> 4-Chlorocatechol. 4-Chlorophenol + Oxygen + NADPH + H+ <=> 4-Chlorocatechol + NADP+ + H2O (R05441, EC 1.14.13.20). Catalysed by 2,4-dichlorophenol 6-monooxygenase: ABWH92_10425.
Lactoyl-CoA <=> (S)-Lactate. Lactoyl-CoA + Acetate <=> (S)-Lactate + Acetyl-CoA (R05508, EC 2.8.3.1). Catalysed by propionate CoA-transferase: ABWH92_10740.
D-Mannonate <=> 2-Dehydro-3-deoxy-D-gluconate. D-Mannonate <=> 2-Dehydro-3-deoxy-D-gluconate + H2O (R05606, EC 4.2.1.8). Catalysed by mannonate dehydratase: uxuA (ABWH92_04435), uxuA (ABWH92_17485), ABWH92_17495.
2,5-Dichloro-4-oxohex-2-enedioate <=> 2-Chloro-3-oxoadipate. 2,5-Dichloro-4-oxohex-2-enedioate + 2 NADH + 2 H+ <=> 2-Chloro-3-oxoadipate + Hydrochloric acid + 2 NAD+ (R06848, EC 1.3.1.32). Catalysed by maleylacetate reductase: ABWH92_10395.
1-Hydroxymethylnaphthalene <=> 1-Naphthaldehyde. 1-Hydroxymethylnaphthalene + NAD+ <=> 1-Naphthaldehyde + NADH + H+ (R06917, EC 1.1.1.1). Catalysed by S-(hydroxymethyl)glutathione dehydrogenase / alcohol dehydrogenase: ABWH92_18175.
(2-Naphthyl)methanol <=> 2-Naphthaldehyde. (2-Naphthyl)methanol + NAD+ <=> 2-Naphthaldehyde + NADH + H+ (R06927, EC 1.1.1.1). Catalysed by S-(hydroxymethyl)glutathione dehydrogenase / alcohol dehydrogenase: ABWH92_18175.
2-Phenylacetamide <=> Phenylacetic acid. 2-Phenylacetamide + H2O <=> Phenylacetic acid + Ammonia (R02540, EC 3.5.1.4). Catalysed by amidase: ABWH92_09180, ABWH92_17695.
Benzamide <=> Benzoate. Benzamide + H2O <=> Benzoate + Ammonia (R05590, EC 3.5.1.4). Catalysed by amidase: ABWH92_09180, ABWH92_17695.
L-Fucose <=> L-Fucono-1,5-lactone. L-Fucose + NAD+ <=> L-Fucono-1,5-lactone + NADH + H+ (R08926, EC 1.1.1.122). Catalysed by D-threo-aldose 1-dehydrogenase: ABWH92_14055.
L-Fucono-1,5-lactone <=> L-Fuconate. L-Fucono-1,5-lactone + H2O <=> L-Fuconate (R10689, EC 3.1.1.120). Catalysed by L-fucono-1,5-lactonase: ABWH92_14060.
2-Dehydro-3-deoxy-L-fuconate <=> 2,4-Diketo-3-deoxy-L-fuconate. 2-Dehydro-3-deoxy-L-fuconate + NAD+ <=> 2,4-Diketo-3-deoxy-L-fuconate + NADH + H+ (R10690, EC 1.1.1.434). Catalysed by 2-dehydro-3-deoxy-L-fuconate 4-dehydrogenase: ABWH92_06120, ABWH92_14000, ABWH92_17490.
2-Dehydro-3-deoxy-L-fuconate <=> (S)-Lactaldehyde. 2-Dehydro-3-deoxy-L-fuconate <=> Pyruvate + (S)-Lactaldehyde (R13181, EC 4.1.2.64). Catalysed by 2-dehydro-3-deoxy-L-fuconate aldolase: ABWH92_01285.
2,3,5-Trichloromaleylacetate <=> 2,4-Dichloro-3-oxoadipate. 2,3,5-Trichloromaleylacetate + 2 NADH + 2 H+ <=> 2,4-Dichloro-3-oxoadipate + 2 NAD+ + Hydrochloric acid (R09137, EC 1.3.1.32). Catalysed by maleylacetate reductase: ABWH92_10395.
2,3,5-Trichloromaleylacetate <=> 2,4-Dichloro-3-oxoadipate. 2,3,5-Trichloromaleylacetate + 2 NADPH + 2 H+ <=> 2,4-Dichloro-3-oxoadipate + 2 NADP+ + Hydrochloric acid (R09138, EC 1.3.1.32). Catalysed by maleylacetate reductase: ABWH92_10395.
2-Chloro-5-methylmaleylacetate <=> 5-Methylmaleylacetate. 2-Chloro-5-methylmaleylacetate + NADH + H+ <=> 5-Methylmaleylacetate + NAD+ + Hydrochloric acid (R09223, EC 1.3.1.32). Catalysed by maleylacetate reductase: ABWH92_10395.
5-Methylmaleylacetate <=> 2-Methyl-3-oxoadipate. 5-Methylmaleylacetate + NADH + H+ <=> 2-Methyl-3-oxoadipate + NAD+ (R09224, EC 1.3.1.32). Catalysed by maleylacetate reductase: ABWH92_10395.
D-erythro-3-Hydroxyaspartate <=> Glyoxylate + Glycine. D-erythro-3-Hydroxyaspartate <=> Glycine + Glyoxylate (R09718, EC 4.1.3.41). Catalysed by 3-hydroxy-D-aspartate aldolase: bhcC (ABWH92_01440).
1D-chiro-Inositol <=> 1-Keto-D-chiro-inositol. 1D-chiro-Inositol + NAD+ <=> 1-Keto-D-chiro-inositol + NADH + H+ (R09951, EC 1.1.1.369). Catalysed by myo-inositol 2-dehydrogenase / D-chiro-inositol 1-dehydrogenase: iolG.
D-erythro-3-Hydroxyaspartate <=> Iminoaspartate. D-erythro-3-Hydroxyaspartate <=> Iminoaspartate + H2O (R13464, EC 4.2.1.184). Catalysed by (3S)-3-hydroxy-D-aspartate dehydratase: bhcB (ABWH92_01435).

[Other genes on the map]
ABWH92_14010: RbsD/FucU family protein [K02431; EC 5.1.3.29]
ABWH92_11410: 2Fe-2S iron-sulfur cluster-binding protein [K04755]
ABWH92_10435: 3-keto-5-aminohexanoate cleavage protein [K27848; EC 2.3.1.318]
bhcD (ABWH92_01445): (GenBank) iminosuccinate reductase BhcD [K28178; EC 1.4.1.29]

This pathway is Microbial metabolism in diverse environments - Ahrensia marina.
KEGG pathway amax01120

[Modules complete in this genome]
Pentose phosphate pathway, non-oxidative phase, fructose-6P => ribose-5P (M00007)
Assimilatory nitrate reduction, nitrate => ammonia (M00531)
CAM (Crassulacean acid metabolism), light (M00169)
